One subsystem of AGORA2 Prevotella oralis HGA0225, a genome-scale metabolic model of Prevotella oralis HGA0225, version 2.01: 13 reactions and 12 genes.
Reactions are grouped by the subsystem they have in other AGORA2 strains.

reaction | equation | compartment | EC | gene rule | PMID
4-imidazolone-5-propanoate:oxygen oxidoreductase | Hydrogen peroxide + Hydantoin-5-propionate ⇌ 4-Imidazolone-5-propanoate + H2O + O2 | cytoplasm | - | WP_004370589.1 | -
ATP phosphoribosyltransferase | ATP + 5-Phospho-alpha-D-ribose 1-diphosphate → Diphosphate + 1-(5-Phosphoribosyl)-ATP | cytoplasm | 2.4.2.17 | 1203550.3.11_1.peg | -
phosphoribosyl-ATP pyrophosphatase | H2O + 1-(5-Phosphoribosyl)-ATP → H+ + Diphosphate + 1-(5-Phosphoribosyl)-AMP | cytoplasm | 3.6.1.31 | 1203550.3.236_5_4.peg | -
phosphoribosyl-AMP cyclohydrolase | H2O + 1-(5-Phosphoribosyl)-AMP → 1-(5-Phosphoribosyl)-5-[(5-phosphoribosylamino)methylideneamino]imidazole-4-carboxamide | cytoplasm | 3.5.4.19 | 1203550.3.236_5_4.peg | -
1-(5-phosphoribosyl)-5-[(5-phosphoribosylamino)methylideneamino)imidazole-4-carboxamide isomerase | 1-(5-Phosphoribosyl)-5-[(5-phosphoribosylamino)methylideneamino]imidazole-4-carboxamide ⇌ 5-[(5-phospho-1-deoxyribulos-1-ylamino)methylideneamino]-1-(5-phosphoribosyl)imidazole-4-carboxamide | cytoplasm | 5.3.1.16 | 1203550.3.234_6.peg | -
Imidazole-glycerol-3-phosphate synthase | L-glutamine + 5-[(5-phospho-1-deoxyribulos-1-ylamino)methylideneamino]-1-(5-phosphoribosyl)imidazole-4-carboxamide → 5-Amino-1-(5-Phospho-D-ribosyl)imidazole-4-carboxamide + D-erythro-1-(Imidazol-4-yl)glycerol 3-phosphate + L-glutamate + H+ | cytoplasm | 2.4.2.- | 1203550.3.233_7.peg | -
imidazoleglycerol-phosphate dehydratase | D-erythro-1-(Imidazol-4-yl)glycerol 3-phosphate → H2O + 3-(Imidazol-4-yl)-2-oxopropyl phosphate | cytoplasm | 4.2.1.19 | 1203550.3.13_11_8.peg | -
Histidinol-phosphate aminotransferase (EC 2.6.1.9) | 2-Oxoglutarate + L-Histidinol phosphate ⇌ L-glutamate + 3-(Imidazol-4-yl)-2-oxopropyl phosphate | cytoplasm | 2.6.1.9 | 1203550.3.9_9.peg | -
formimidoylglutamase | N-Formimidoyl-L-glutamate + H2O + H+ → Formamide + L-glutamate | cytoplasm | 3.5.3.8 | HMPREF1475_RS04765 or HMPREF1475_RS04630 | -
histidinol-phosphatase | H2O + L-Histidinol phosphate → L-Histidinol + phosphate | cytoplasm | 3.1.3.15 | 1203550.3.13_11_8.peg | -
histidinol dehydrogenase | H2O + L-Histidinol + 2 NAD+ → 3 H+ + L-histidine + 2 NADH | cytoplasm | 1.1.1.23 | 1203550.3.10_15.peg | -
L-histidinol:NAD+ oxidoreductase | L-Histidinol + NAD+ ⇌ H+ + L-Histidinal + NADH | cytoplasm | - | HMPREF1475_RS00050 or WP_004370725.1 or WP_004370725.1 or HMPREF1475_RS00050 | -
L-histidinal:NAD+ oxidoreductase | H2O + L-Histidinal + NAD+ → 2 H+ + L-histidine + NADH | cytoplasm | - | WP_004370725.1 or HMPREF1475_RS00050 or WP_004370725.1 or HMPREF1475_RS00050 | -

Genes: WP_004370589.1, 1203550.3.11_1.peg, HMPREF1475_RS04765, HMPREF1475_RS04630, 1203550.3.10_15.peg, HMPREF1475_RS00050, WP_004370725.1, 1203550.3.13_11_8.peg, 1203550.3.9_9.peg, 1203550.3.233_7.peg, 1203550.3.236_5_4.peg, 1203550.3.234_6.peg

Subsystem: Histidine metabolism